Cardiolipin Biosynthesis CL(15:0/15:0/19:0/21:0) (SMP0204438)

Organism: Homo sapiens
Category: Metabolite Pathway / Metabolic

Description:
Cardiolipin (CL) is an important component of the inner mitochondrial membrane where it constitutes about 20% of the total lipid composition. It is essential for the optimal function of numerous enzymes that are involved in mitochondrial energy metabolism (Wikipedia). Cardiolipin biosynthesis occurs mainly in the mitochondria, but there also exists an alternative synthesis route for CDP-diacylglycerol that takes place in the endoplasmic reticulum. This second route may supplement this pathway. All membrane-localized enzymes are coloured dark green in the image. First, dihydroxyacetone phosphate (or glycerone phosphate) from glycolysis is used by the cytosolic enzyme glycerol-3-phosphate dehydrogenase [NAD(+)] to synthesize sn-glycerol 3-phosphate. Second, the mitochondrial outer membrane enzyme glycerol-3-phosphate acyltransferase esterifies an acyl-group to the sn-1 position of sn-glycerol 3-phosphate to form 1-acyl-sn-glycerol 3-phosphate (lysophosphatidic acid or LPA). Third, the enzyme 1-acyl-sn-glycerol-3-phosphate acyltransferase converts LPA into phosphatidic acid (PA or 1,2-diacyl-sn-glycerol 3-phosphate) by esterifying an acyl-group to the sn-2 position of the glycerol backbone. PA is then transferred to the inner mitochondrial membrane to continue cardiolipin synthesis. Fourth, magnesium-dependent phosphatidate cytidylyltransferase catalyzes the conversion of PA into CDP-diacylglycerol. Fifth, CDP-diacylglycerol--glycerol-3-phosphate 3-phosphatidyltransferase synthesizes phosphatidylglycerophosphate (PGP). Sixth, phosphatidylglycerophosphatase and protein-tyrosine phosphatase dephosphorylates PGP to form phosphatidylglycerol (PG). Last, cardiolipin synthase catalyzes the synthesis of cardiolipin by transferring a phosphatidyl group from a second CDP-diacylglycerol to PG. It requires a divalent metal cation cofactor.

References:
PMID 16678169, PMID 21173190, PMID 22409430, PMID 16460752, PMID 24549054, PMID 7772607, PMID 14702039, PMID 17974005